EMBL GEMs Clostridium baratii str Sullivan: Carbohydrates and related molecules
Organism: Clostridium baratii str Sullivan
4 reactions and 2 genes.
The model file names no subsystems; reactions are grouped by the subsystem or pathway that their identifiers have in BiGG, VMH, KEGG or MetaCyc, so a group may be only a fragment of its pathway.

1. Beta glucosidase  cellobiose, EC 3.2.1.21, 3.2.1.74
   H2O + Cellobiose => 2 D-Glucose  (extracellular space)
   Genes: WP_039312229.1

2. Beta glucosidase  methyl alpha D glucoside, EC 3.2.1.21
   H2O + Alpha Methyl D glucoside => D-Glucose + Methanol  (extracellular space)
   Genes: WP_039312229.1

3. Beta glucosidase, EC 3.2.1.21
   H2O + Beta Methylglucoside => D-Glucose + Methanol  (extracellular space)
   Genes: WP_039312229.1

4. Salicin 6 phosphate glucohydrolase, EC 3.2.1.86
   H2O + Salicin 6-phosphate => D-Glucose 6-phosphate + 2 Hydroxymethyl phenol  (cytosol)
   Genes: WP_039312229.1 or WP_039313349.1